One subsystem of Lactobacillus rhamnosus strain ASCC 290 (Tjmoutinho/Lactobacillus), a genome-scale metabolic model of Lacticaseibacillus rhamnosus: 15 reactions and 15 genes.
The model file names no subsystems; reactions are grouped by the subsystem or pathway that their identifiers have in BiGG, VMH, KEGG or MetaCyc, so a group may be only a fragment of its pathway.

- 2-Oxoglutarate + L-histidinol-phosphate <-> L-Glutamate + imidazole acetol-phosphate in the cytosol. 5-Amino-2-oxopentanoate:2-oxoglutarate aminotransferase (EC 2.6.1.9), encoded by 47715_._129_._peg_._1200 or 47715_._129_._peg_._1211.
- H2O + N-Formyl-L-glutamate <-> L-Glutamate + Formate in the cytosol. N-Formyl-L-glutamate amidohydrolase (EC 3.5.1.68), encoded by 47715_._129_._peg_._1332.
- L-Glutamate + Formamide -> H2O + N-Formimino-L-glutamate in the cytosol. N-Formimino-L-glutamate formiminohydrolase (EC 3.5.3.8), encoded by 47715_._129_._peg_._1541.
- L-Glutamate + 5-Formiminotetrahydrofolate <-> Tetrahydrofolate + N-Formimino-L-glutamate in the cytosol. 5-Formiminotetrahydrofolate:L-glutamate N-formiminotransferase (EC 2.1.2.5), encoded by 47715_._129_._peg_._1408.
- H2O + N-Formyl-L-aspartate <-> L-Aspartate + Formate in the cytosol. N-Formyl-L-aspartate amidohydrolase (EC 3.5.1.15, 3.5.1.8), encoded by 47715_._129_._peg_._2508.
- ATP + PRPP -> PPi + H+ + Phosphoribosyl-ATP in the cytosol. 1-(5-phospho-D-ribosyl)-ATP:diphosphate phospho-alpha-D-ribosyl-transferase (EC 2.4.2.17), encoded by 47715_._129_._peg_._1210.
- H2O + Phosphoribosyl-ATP -> PPi + 2 H+ + Phosphoribosyl-AMP in the cytosol. Phosphoribosyl-ATP pyrophosphohydrolase (EC 3.6.1.31), encoded by (47715_._129_._peg_._1201 or 47715_._129_._peg_._1202) and 47715_._129_._peg_._1202.
- H2O + Phosphoribosyl-AMP <-> phosphoribosylformiminoaicar-phosphate in the cytosol. 1-(5-phospho-D-ribosyl)-AMP 1,6-hydrolase (EC 3.5.4.19), encoded by (47715_._129_._peg_._1201 or 47715_._129_._peg_._1202) and 47715_._129_._peg_._1202.
- H+ + phosphoribosylformiminoaicar-phosphate <-> phosphoribulosylformimino-AICAR-phosphate in the cytosol. N-(5'-Phospho-D-ribosylformimino)-5-amino-1- (5''-phospho-D-ribosyl)-4-imidazolecarboxamide ketol-isomerase (EC 5.3.1.16), encoded by 47715_._129_._peg_._1204.
- L-Glutamine + phosphoribulosylformimino-AICAR-phosphate -> L-Glutamate + 2 H+ + D-erythro-imidazol-glycerol-phosphate + AICAR in the cytosol. Imidazole-glycerol-3-phosphate synthase (EC 2.4.2.-, 4.1.3.-, 4.3.2.10), encoded by 47715_._129_._peg_._1203.
- D-erythro-imidazol-glycerol-phosphate -> H2O + imidazole acetol-phosphate in the cytosol. D-erythro-1-(Imidazol-4-yl)glycerol 3-phosphate hydro-lyase (EC 4.2.1.19), encoded by 47715_._129_._peg_._1206.
- H2O + L-histidinol-phosphate -> Phosphate + L-Histidinol in the cytosol. L-Histidinol-phosphate phosphohydrolase (EC 3.1.3.15), encoded by 47715_._129_._peg_._989.
- NAD + L-Histidinol <-> NADH + H+ + L-Histidinal in the cytosol. L-Histidinol:NAD+ oxidoreductase (EC 1.1.1.23), encoded by 47715_._129_._peg_._1208 or 47715_._129_._peg_._1208.
- H2O + NAD + L-Histidinal -> NADH + 2 H+ + L-Histidine in the cytosol. L-Histidinal:NAD+ oxidoreductase (EC 1.1.1.23), encoded by 47715_._129_._peg_._1208 or 47715_._129_._peg_._1208.
- H2O + Anserine <-> beta-Alanine + 1-Methylhistidine in the cytosol. beta-Alanyl-N(pai)-methyl-L-histidine hydrolase (EC 3.4.13.20, 3.4.13.5), encoded by 47715_._129_._peg_._587.

Genes: 47715_._129_._peg_._1200, 47715_._129_._peg_._1211, 47715_._129_._peg_._1210, 47715_._129_._peg_._989, 47715_._129_._peg_._1208, 47715_._129_._peg_._1332, 47715_._129_._peg_._1201, 47715_._129_._peg_._1202, 47715_._129_._peg_._587, 47715_._129_._peg_._1204, 47715_._129_._peg_._2508, 47715_._129_._peg_._1203, 47715_._129_._peg_._1541, 47715_._129_._peg_._1206, 47715_._129_._peg_._1408

Subsystem: Histidine metabolism